One subsystem of AAA041L13 (celawson87/reverseEcology), a genome-scale metabolic model of an organism or community that the file does not name: 3 reactions and 3 genes.
The model file names no subsystems; reactions are grouped by the subsystem or pathway that their identifiers have in BiGG, VMH, KEGG or MetaCyc, so a group may be only a fragment of its pathway.

1. L-Glutamate racemase, EC 5.1.1.3
   L-Glutamate <=> D-Glutamate  (cytosol)
   Genes: AAA041L13_CDS_2453

2. UDP-N-acetylmuramoyl-L-alanine:D-glutamate ligase(ADP-forming), EC 6.3.2.9
   ATP + D-Glutamate + UDP-N-acetylmuramoyl-L-alanine => ADP + Phosphate + H+ + UDP-N-acetylmuramoyl-L-alanyl-D-glutamate  (cytosol)
   Genes: AAA041L13_CDS_1534

3. UDP-N-acetylmuramate:L-alanine ligase (ADP-forming), EC 6.3.2.8
   ATP + L-Alanine + UDP-MurNAc => ADP + Phosphate + H+ + UDP-N-acetylmuramoyl-L-alanine  (cytosol)
   Genes: AAA041L13_CDS_1537

Subsystem: D-Glutamine and D-glutamate metabolism